Clostridium_sp_M62 (aitorres2/Analysis-of-Metabolic-Interactions-in-a-Synthetic-Consortium-Including-Butyrogenic-Gut-Microbes): histamine degradation
Organism: an organism or community that the file does not name
26 reactions and 3 genes.

1. 2,5-dioxopentanoate:NADP+ 5-oxidoreductase (rxn00196_c0), EC 1.2.1.3, 1.1.1.70
   H2O + NADP + 2,5-Dioxopentanoate <-> 2 H+ + 2-Oxoglutarate + NADPH  (cytosol)
   Genes: contig_16_146275_145247
   KEGG R00264; MetaNetX MNXR106443

2. Acetaldehyde:NAD+ oxidoreductase (rxn00506_c0), EC 1.2.1.3, 1.1.1.70
   H2O + NAD + Acetaldehyde -> 2 H+ + NADH + Acetate  (cytosol)
   Genes: contig_16_146275_145247
   KEGG R00710; MetaNetX MNXR95749

3. 3-aminopropanal:NAD+ oxidoreductase (rxn00653_c0), EC 1.2.1.3, 1.1.1.70
   2 H+ + NADH + beta-Alanine <-> H2O + NAD + 3-Aminopropanal  (cytosol)
   Genes: contig_16_146275_145247
   KEGG R00904; MetaNetX MNXR95748

4. D-Glyceraldehyde:NAD+ oxidoreductase (rxn01286_c0), EC 1.2.1.3, 1.1.1.70
   H2O + NAD + D-Glyceraldehyde -> 2 H+ + NADH + Glycerate  (cytosol)
   Genes: contig_16_146275_145247
   KEGG R01752; MetaNetX MNXR100310

5. 4-Aminobutyraldehyde:NAD+ oxidoreductase (rxn01459_c0), EC 1.2.1.3, 1.1.1.70
   H2O + NADP + 4-Aminobutanal -> 2 H+ + NADPH + GABA  (cytosol)
   Genes: contig_16_146275_145247
   KEGG R01986; MetaNetX MNXR94991

6. Tryptamine:oxygen oxidoreductase(deaminating)(flavin-containing) (rxn01564_c0), EC 1.4.3.4, 1.4.3.9
   H2O + O2 + Tryptamine -> H2O2 + NH3 + Indoleacetaldehyde  (cytosol)
   Genes: contig_33_3252_4367 or contig_35_77409_76333
   KEGG R02173; MetaNetX MNXR104952

7. Indole-3-acetaldehyde:NAD+ oxidoreductase (rxn01937_c0), EC 1.2.1.3, 1.1.1.70
   H2O + NAD + Indoleacetaldehyde <-> 2 H+ + NADH + Indoleacetate  (cytosol)
   Genes: contig_16_146275_145247
   KEGG R02678; MetaNetX MNXR95744

8. 4-aminobutanal:NAD+ 1-oxidoreductase (rxn01851_c0), EC 1.2.1.3, 1.1.1.70
   H2O + NAD + 4-Aminobutanal -> 2 H+ + NADH + GABA  (cytosol)
   Genes: contig_16_146275_145247
   KEGG R02549; MetaNetX MNXR95191

9. 2-Propyn-1-al:NAD+ oxidoreductase (rxn02106_c0), EC 1.2.1.3, 1.1.1.70
   H2O + NAD + 2-Propyn-1-al <-> 2 H+ + NADH + Propynoate  (cytosol)
   Genes: contig_16_146275_145247
   KEGG R02940; MetaNetX MNXR107839

10. D-Glucuronolactone:NAD+ oxidoreductase (rxn02122_c0), EC 1.2.1.3, 1.1.1.70
   2 H2O + NAD + Glucurone -> 3 H+ + NADH + D-Glucarate  (cytosol)
   Genes: contig_16_146275_145247
   KEGG R02957; MetaNetX MNXR95753

11. 4-Trimethylammoniobutanal:NAD+ 1-oxidoreductase (rxn02350_c0), EC 1.2.1.3, 1.1.1.70
   H2O + NAD + 4-Trimethylammoniobutanal <-> 2 H+ + NADH + gamma-butyrobetaine  (cytosol)
   Genes: contig_16_146275_145247
   KEGG R03283; MetaNetX MNXR108074

12. 3,4-Dihydroxyphenylacetaldehyde:NAD+ oxidoreductase (rxn02364_c0), EC 1.2.1.3, 1.1.1.70
   H2O + NAD + Protocatechuatealdehyde <-> 2 H+ + NADH + Homoprotocatechuate  (cytosol)
   Genes: contig_16_146275_145247
   KEGG R03300; MetaNetX MNXR94831

13. (S)-Methylmalonate semialdehyde:NAD+ oxidoreductase (rxn02729_c0), EC 1.2.1.3, 1.1.1.70
   H2O + NAD + 3-Oxo-2-methylpropanoate <-> 2 H+ + NADH + Methylmalonate  (cytosol)
   Genes: contig_16_146275_145247

14. Imidazole acetaldehyde:NAD+ oxidoreductase (rxn02853_c0), EC 1.2.1.3, 1.1.1.70
   H2O + NAD + Imidazole acetaldehyde <-> 2 H+ + NADH + 4-Imidazoleacetate  (cytosol)
   Genes: contig_16_146275_145247
   KEGG R04065; MetaNetX MNXR95745

15. 3alpha,7alpha-Dihydroxy-5beta-cholestan-26-al:NAD+ oxidoreductase (rxn03106_c0), EC 1.2.1.3, 1.1.1.70
   H2O + NAD + 3alpha,7alpha-Dihydroxy-5beta-cholestan-26-al <-> 2 H+ + NADH + 3alpha,7alpha-Dihydroxy-5beta-cholestanate  (cytosol)
   Genes: contig_16_146275_145247
   KEGG R04506; MetaNetX MNXR108934

16. 3,4-Dihydroxymandelaldehyde:NAD+ oxidoreductase (rxn03335_c0), EC 1.2.1.3, 1.1.1.70
   H2O + NAD + 3,4-Dihydroxymandelaldehyde <-> 2 H+ + NADH + Dihydroxymandelic acid  (cytosol)
   Genes: contig_16_146275_145247
   KEGG R04882; MetaNetX MNXR109188

17. 3-Methoxy-4-hydroxyphenylglycolaldehyde:NAD+ oxidoreductase (rxn03343_c0), EC 1.2.1.3, 1.1.1.70
   H2O + NAD + 3-Methoxy-4-hydroxyphenylglycolaldehyde <-> 2 H+ + NADH + Vanillylmandelic acid  (cytosol)
   Genes: contig_16_146275_145247
   KEGG R04891; MetaNetX MNXR109196

18. 5-Hydroxyindoleacetaldehyde:NAD+ oxidoreductase (rxn03354_c0), EC 1.2.1.3, 1.1.1.70
   H2O + NAD + 5-Hydroxyindoleacetaldehyde <-> 2 H+ + NADH + 5-Hydroxyindoleacetate  (cytosol)
   Genes: contig_16_146275_145247
   KEGG R04903; MetaNetX MNXR109205

19. N4-Acetylaminobutanal:NAD+ oxidoreductase (rxn03423_c0), EC 1.2.1.3, 1.1.1.70
   H2O + NAD + N4-Acetylaminobutanal <-> 2 H+ + NADH + 4-Acetamidobutanoate  (cytosol)
   Genes: contig_16_146275_145247
   KEGG R05050; MetaNetX MNXR101805

20. Chloroacetaldehyde:NAD+ oxidoreductase (rxn03598_c0), EC 1.2.1.3, 1.1.1.70
   H2O + NAD + 2-Chloroethanal <-> 2 H+ + NADH + Chloroacetic acid  (cytosol)
   Genes: contig_16_146275_145247
   KEGG R05286; MetaNetX MNXR109457

21. Aldehyde:NAD+ oxidoreductase (rxn04234_c0), EC 1.2.1.3, 1.1.1.70
   H2O + NAD + Perillaldehyde <-> 2 H+ + NADH + Perillic acid  (cytosol)
   Genes: contig_16_146275_145247
   KEGG R06366; MetaNetX MNXR110183

22. 1-octanal dehydrogenase (NAD+) (rxn09975_c0), EC 1.2.1.3, 1.1.1.70
   H2O + NAD + octanal <-> 2 H+ + NADH + octanoate  (cytosol)
   Genes: contig_16_146275_145247
   MetaNetX MNXR95760

23. fatty aldehyde dehydrogenase (rxn19124_c0), EC 1.2.1.3, 1.1.1.70
   H2O + NAD + 1-Octanal <-> 2 H+ + NADH + octanoate  (cytosol)
   Genes: contig_16_146275_145247

24. aldehyde dehydrogenase, putative / antiquitin, putative (rxn31363_c0), EC 1.2.1.3, 1.1.1.70
   H2O + NADP + Acetaldehyde -> 2 H+ + NADPH + Acetate  (cytosol)
   Genes: contig_16_146275_145247

25. 3-Butyn-1-al:NAD+ oxidoreductase (rxn33160_c0), EC 1.2.1.3, 1.1.1.70
   H2O + NAD + 3-Butyn-1-al <-> 2 H+ + NADH + 3-Butynoate  (cytosol)
   Genes: contig_16_146275_145247

26. ALDEHYDE DEHYDROGENASE (rxn38862_c0), EC 1.2.1.3, 1.1.1.70
   H2O + NAD + 2-Oxopropanal -> 2 H+ + Pyruvate + NADH  (cytosol)
   Genes: contig_16_146275_145247

Genes: contig_16_146275_145247, contig_33_3252_4367, contig_35_77409_76333